Cola_base (Unsaif/metabolic_modelling_advancements): 4 hydroxyphenylacetate catabolism
Organism: an organism or community that the file does not name
6 reactions and 3 genes.
The model file names no subsystems; reactions are grouped by the subsystem or pathway that their identifiers have in BiGG, VMH, KEGG or MetaCyc, so a group may be only a fragment of its pathway.

1. 3 4 dihydroxyphenylacetate 2 3 dioxygenase (DHPDO), EC 1.13.11.15
   O2 + 3-4-Dihydroxyphenylacetate -> H+ + 2-Hydroxy-5-carboxymethylmuconate-Semialdehyde  (cytosol)
   Genes: WP_015266937.1

2. 4 carboxy 2 hydroxymuconate 6 semialdehyde dehydrogenase (CMCMSAD), EC 1.2.1.60
   H2O + NAD+ + 2-Hydroxy-5-carboxymethylmuconate-Semialdehyde -> 2 H+ + NADH + 5-Carboxymethyl-2-hydroxymuconate  (cytosol)

3. 5 carboxymethyl 2 hydroxymuconate delta isomerase (CMHMI), EC 5.3.3.10
   5-Carboxymethyl-2-hydroxymuconate -> 5-Carboxy-2-oxohept-3-enedioate  (cytosol)
   Genes: WP_015265666.1

4. 5 carboxy 2 oxohept 3 enedioate decarboxylation (OPTCCL)
   H+ + 5-Carboxy-2-oxohept-3-enedioate -> CO2 + 2-Hydroxyhepta-2-4-dienedioate  (cytosol)
   Genes: WP_015266729.1

5. 2hh24dd hydratase (2HH24DDH)
   H2O + 2-Hydroxyhepta-2-4-dienedioate -> 4-Hydroxy-2-ketopimelate  (cytosol)

6. 4h2kpi Lyase (4H2KPILY), EC 4.1.2.52
   4-Hydroxy-2-ketopimelate -> Pyruvate + Succinic semialdehyde  (cytosol)